Transport in Clostridium sp. D5
Subsystem of 556261.0 (lanl/friendlyNets), a genome-scale metabolic model of Clostridium sp. D5. It holds 125 reactions and 209 genes.
The model file names no subsystems; reactions are grouped by the subsystem or pathway that their identifiers have in BiGG, VMH, KEGG or MetaCyc, so a group may be only a fragment of its pathway.

- H2 [cytosol] + Ubiquinone-8 [cytosol] + 2 H+ [cytosol] -> 2 H+ [extracellular space] + Ubiquinol-8 [cytosol]. hydrogenase (ubiquinone-8: 2 protons) (periplasm) (EC 1.18.99.1), encoded by EGB90714.1 or EGB93769.1.
- Galactose [extracellular space] + H2O [cytosol] + ATP [cytosol] -> Galactose [cytosol] + ADP [cytosol] + Phosphate [cytosol] + H+ [cytosol]. D-galactose transport via ABC system, encoded by EGB93537.1 or EGB91148.1 or EGB91149.1 or EGB91147.1.
- Pb [cytosol] + H2O [cytosol] + ATP [cytosol] -> Pb [extracellular space] + ADP [cytosol] + Phosphate [cytosol] + H+ [cytosol]. Lead (Pb+2) ABC transporter, encoded by EGB94943.1 or EGB92514.1 or EGB92512.1 or EGB92732.1 or EGB93664.1 or EGB93505.1 or EGB94882.1 or EGB93504.1 or EGB91704.1 or EGB94140.1 or EGB92734.1.
- Xylose [extracellular space] + H2O [cytosol] + ATP [cytosol] -> Xylose [cytosol] + ADP [cytosol] + Phosphate [cytosol] + H+ [cytosol]. D-xylose transport via ABC system, encoded by EGB93039.1 or EGB92535.1.
- H+ [extracellular space] + Xylose [extracellular space] <-> H+ [cytosol] + Xylose [cytosol]. D-xylose transport in via proton symport, encoded by EGB91925.1 or EGB94475.1 or EGB91523.1.
- ARSENOBETAINE [extracellular space] + H+ [extracellular space] <-> ARSENOBETAINE [cytosol] + H+ [cytosol]. arsenobetaine transport in via proton symport, encoded by EGB91916.1.
- L-alanylglycine [extracellular space] + H2O [cytosol] + ATP [cytosol] -> L-alanylglycine [cytosol] + ADP [cytosol] + Phosphate [cytosol] + H+ [cytosol]. oligopeptide-transporting ATPase (EC 3.6.3.23, 3.A.1.5.-), encoded by EGB94928.1 or EGB94438.1 or EGB91804.1 or EGB94131.1 or EGB94439.1.
- ala-L-Thr-L [extracellular space] + H2O [cytosol] + ATP [cytosol] -> ala-L-Thr-L [cytosol] + ADP [cytosol] + Phosphate [cytosol] + H+ [cytosol]. Dipeptide transport via ABC system (ala-thr) (EC 3.A.1.5.-), encoded by EGB94928.1 or EGB94438.1 or EGB91804.1 or EGB94131.1 or EGB94439.1.
- ala-L-glu-L [extracellular space] + H2O [cytosol] + ATP [cytosol] -> ala-L-glu-L [cytosol] + ADP [cytosol] + Phosphate [cytosol] + H+ [cytosol]. Dipeptide transport via ABC system (ala-glu) (EC 3.A.1.5.-), encoded by EGB94928.1 or EGB94438.1 or EGB91804.1 or EGB94131.1 or EGB94439.1.
- Salicin [extracellular space] + Phosphoenolpyruvate [cytosol] <-> Salicin-6P [cytosol] + Pyruvate [cytosol]. salicin transport via PEP:Pyr PTS, encoded by (EGB93896.1 or EGB92650.1 or EGB92467.1 or EGB92064.1) and (EGB92649.1 or EGB93895.1 or EGB92468.1) and (EGB90817.1 or EGB94744.1 or EGB91259.1).
- GLUM [extracellular space] + Phosphoenolpyruvate [cytosol] <-> D-Glucosamine phosphate [cytosol] + Pyruvate [cytosol]. D-glucosamine transport via PEP:Pyr PTS, encoded by (EGB93896.1 or EGB92650.1 or EGB92467.1 or EGB92064.1) and (EGB92649.1 or EGB93895.1 or EGB92468.1).
- D-Fructose [extracellular space] + Phosphoenolpyruvate [cytosol] <-> D-fructose-1-phosphate [cytosol] + Pyruvate [cytosol]. D-fructose transport via PEP:Pyr PTS, encoded by ((EGB93896.1 or EGB92650.1 or EGB92467.1 or EGB92064.1) and (EGB92649.1 or EGB93895.1 or EGB92468.1)) or EGB92779.1 or EGB92779.1 or EGB92777.1.
- D-Mannitol [extracellular space] + Phosphoenolpyruvate [cytosol] <-> D-mannitol-1-phosphate [cytosol] + Pyruvate [cytosol]. mannitol transport via PEP:Pyr PTS, encoded by (EGB93896.1 or EGB92650.1 or EGB92467.1 or EGB92064.1) and (EGB92649.1 or EGB93895.1 or EGB92468.1).
- Maltose [extracellular space] + Phosphoenolpyruvate [cytosol] <-> maltose-6-phosphate [cytosol] + Pyruvate [cytosol]. maltose transport via PEP:Pyr PTS, encoded by ((EGB93896.1 or EGB92650.1 or EGB92467.1 or EGB92064.1) and (EGB92649.1 or EGB93895.1 or EGB92468.1)) or EGB92680.1 or EGB92680.1.
- Sucrose [extracellular space] + Phosphoenolpyruvate [cytosol] <-> 6-Phosphosucrose [cytosol] + Pyruvate [cytosol]. sucrose transport via PEP:Pyr PTS, encoded by ((EGB93896.1 or EGB92650.1 or EGB92467.1 or EGB92064.1) and (EGB92649.1 or EGB93895.1 or EGB92468.1)) or EGB92620.1 or EGB92620.1 or EGB92620.1.
- Dulcose [extracellular space] + Phosphoenolpyruvate [cytosol] <-> Galactitol 1-phosphate [cytosol] + Pyruvate [cytosol]. Galactitol transport via PEP:Pyr PTS, encoded by (EGB92643.1 and (EGB93896.1 or EGB92650.1 or EGB92467.1 or EGB92064.1) and (EGB92649.1 or EGB93895.1 or EGB92468.1) and EGB91420.1) or EGB92646.1.
- N-Acetyl-D-glucosamine [extracellular space] + Phosphoenolpyruvate [cytosol] <-> Pyruvate [cytosol] + N-Acetyl-D-glucosamine 6-phosphate [cytosol]. N-Acetyl-D-glucosamine transport via PEP:Pyr PTS, encoded by (EGB93896.1 or EGB92650.1 or EGB92467.1 or EGB92064.1) and (EGB92649.1 or EGB93895.1 or EGB92468.1).
- Ursin [extracellular space] + Phosphoenolpyruvate [cytosol] <-> Arbutin-6P [cytosol] + Pyruvate [cytosol]. arbutin transport via PEP:Pyr PTS, encoded by (EGB93896.1 or EGB92650.1 or EGB92467.1 or EGB92064.1) and (EGB92649.1 or EGB93895.1 or EGB92468.1) and (EGB90817.1 or EGB94744.1 or EGB91259.1).
- LACT [extracellular space] + Phosphoenolpyruvate [cytosol] <-> Lactose-6-phosphate [cytosol] + Pyruvate [cytosol]. Lactose transport via PEP:Pyr PTS, encoded by EGB91942.1.
- Sorbitol [extracellular space] + Phosphoenolpyruvate [cytosol] <-> Sorbitol 6-phosphate [cytosol] + Pyruvate [cytosol]. D-sorbitol transport via PEP:Pyr PTS (periplasm), encoded by (EGB93896.1 or EGB92650.1 or EGB92467.1 or EGB92064.1) and (EGB92649.1 or EGB93895.1 or EGB92468.1).
- D-Mannose [extracellular space] + Phosphoenolpyruvate [cytosol] <-> D-mannose-6-phosphate [cytosol] + Pyruvate [cytosol]. D-mannose transport via PEP:Pyr PTS, encoded by EGB94787.1 or ((EGB93896.1 or EGB92650.1 or EGB92467.1 or EGB92064.1) and (EGB92649.1 or EGB93895.1 or EGB92468.1)).
- D-Glucose [extracellular space] + Phosphoenolpyruvate [cytosol] <-> Pyruvate [cytosol] + D-glucose-6-phosphate [cytosol]. D-glucose transport via PEP:Pyr PTS, encoded by ((EGB93896.1 or EGB92650.1 or EGB92467.1 or EGB92064.1) and (EGB92649.1 or EGB93895.1 or EGB92468.1)) or EGB90893.1 or EGB91946.1 or EGB91351.1 or EGB92063.1 or EGB94125.1.
- TRHL [extracellular space] + Phosphoenolpyruvate [cytosol] <-> Pyruvate [cytosol] + Trehalose 6-phosphate [cytosol]. trehalose transport via PEP:Pyr PTS, encoded by EGB93526.1 or EGB94746.1 or EGB93525.1 or EGB93526.1 or EGB94746.1 or EGB93525.1 or ((EGB93896.1 or EGB92650.1 or EGB92467.1 or EGB92064.1) and (EGB92649.1 or EGB93895.1 or EGB92468.1)).
- CELB [extracellular space] + Phosphoenolpyruvate [cytosol] <-> Pyruvate [cytosol] + cellobiose 6-phoshate [cytosol]. cellobiose transport via PEP:Pyr PTS, encoded by EGB91944.1 or EGB91941.1 or EGB91945.1.
- L-Proline [extracellular space] + Na+ [extracellular space] <-> L-Proline [cytosol] + Na+ [cytosol]. Na+/Proline-L symporter, encoded by EGB93447.1.
- Cd2+ [cytosol] + H2O [cytosol] + ATP [cytosol] -> Cd2+ [extracellular space] + ADP [cytosol] + Phosphate [cytosol] + H+ [cytosol]. Cadmium-translocating P-type ATPase (EC 3.6.3.3, 3.6.3.46, 3.A.3.-.-), encoded by EGB94943.1 or EGB92514.1 or EGB92512.1 or EGB92732.1 or EGB93664.1 or EGB93505.1 or EGB94882.1 or EGB93504.1 or EGB91704.1 or EGB94140.1 or EGB92734.1.
- Cbl [extracellular space] + H2O [cytosol] + ATP [cytosol] -> Cbl [cytosol] + ADP [cytosol] + Phosphate [cytosol] + H+ [cytosol]. Cob(1)alamin transport via ABC system (periplasm) (EC 3.6.3.33), encoded by EGB94705.1 or EGB94706.1.
- Glycerol-3-phosphate [extracellular space] + H2O [cytosol] + ATP [cytosol] -> ADP [cytosol] + Phosphate [cytosol] + H+ [cytosol] + Glycerol-3-phosphate [cytosol]. ATP phosphohydrolase (glycerol-3-phosphate-importing) (EC 3.6.3.20, 7.6.2.j), encoded by EGB92273.1 or EGB91492.1.
- L-Glutamate [extracellular space] + Na+ [extracellular space] <-> L-Glutamate [cytosol] + Na+ [cytosol]. Na+/glutamate symport, encoded by EGB93158.1 or EGB90737.1 or EGB93280.1 or EGB93049.1.
- L-Glutamate [extracellular space] + H+ [extracellular space] <-> L-Glutamate [cytosol] + H+ [cytosol]. GLUt2, encoded by EGB90737.1 or EGB93280.1 or EGB93049.1.
- Ca2+ [cytosol] + H+ [extracellular space] <-> Ca2+ [extracellular space] + H+ [cytosol]. calcium transport in/out via proton antiporter (EC 2.A.19.-.-), encoded by EGB94067.1.
- L-Leucine [extracellular space] + H2O [cytosol] + ATP [cytosol] -> L-Leucine [cytosol] + ADP [cytosol] + Phosphate [cytosol] + H+ [cytosol]. nonpolar-amino-acid-transporting ATPase (EC 3.6.3.22), encoded by EGB91265.1 or EGB91263.1 or EGB91266.1 or EGB92149.1.
- H+ [extracellular space] + L-Leucine [extracellular space] <-> H+ [cytosol] + L-Leucine [cytosol]. Branched chain amino acid:H+ symporter (Leucine), encoded by EGB93228.1 or EGB93229.1.
- chromate [cytosol] + H+ [extracellular space] <-> chromate [extracellular space] + H+ [cytosol]. chromate transport out via proton antiport (EC 2.A.51.-.-), encoded by EGB92367.1 or EGB92368.1.
- Cys-Gly [extracellular space] + H2O [cytosol] + ATP [cytosol] -> Cys-Gly [cytosol] + ADP [cytosol] + Phosphate [cytosol] + H+ [cytosol]. oligopeptide-transporting ATPase (EC 3.6.3.23, 3.A.1.5.-), encoded by EGB94437.1 or EGB94360.1 or EGB91803.1 or EGB94359.1 or EGB94928.1 or EGB94438.1 or EGB91804.1 or EGB94131.1 or EGB94435.1 or EGB94439.1.
- (R)-3-Hydroxybutanoate [extracellular space] <-> (R)-3-Hydroxybutanoate [cytosol]. transport of (r)-3-hydroxybutanoate [extraorganism-cytosol](passive), encoded by EGB94460.1 or EGB91609.1.
- GLCN [extracellular space] + H+ [extracellular space] <-> GLCN [cytosol] + H+ [cytosol]. D-gluconate transport via proton symport, reversible, encoded by EGB94764.1.
- NH3 [extracellular space] <-> NH3 [cytosol]. Ammonia transport via diffusion, encoded by EGB91529.1.
- Ni2+ [extracellular space] + H2O [cytosol] + ATP [cytosol] -> Ni2+ [cytosol] + ADP [cytosol] + Phosphate [cytosol] + H+ [cytosol]. nickel transport via ABC system (EC 3.6.3.24, 7.2.2.i), encoded by EGB92841.1 or EGB92845.1 or EGB92843.1 or EGB92844.1 or EGB92842.1 or EGB91802.1.
- hexanesulfonate [extracellular space] + H2O [cytosol] + ATP [cytosol] -> hexanesulfonate [cytosol] + ADP [cytosol] + Phosphate [cytosol] + H+ [cytosol]. hexanesulfonate transport via ABC system, encoded by EGB91998.1 and (EGB91999.1 or EGB91993.1).
- K+ [extracellular space] + H+ [extracellular space] <-> K+ [cytosol] + H+ [cytosol]. potassium irreversible transport via proton symporter (EC 2.A.37.-.-), encoded by EGB93667.1 or EGB93666.1.
- Gly-Met [extracellular space] + H2O [cytosol] + ATP [cytosol] -> Gly-Met [cytosol] + ADP [cytosol] + Phosphate [cytosol] + H+ [cytosol]. oligopeptide-transporting ATPase (EC 3.6.3.23, 3.A.1.5.-), encoded by EGB94928.1 or EGB94438.1 or EGB91804.1 or EGB94131.1 or EGB94439.1.
- Phosphate [extracellular space] + H2O [cytosol] + ATP [cytosol] -> ADP [cytosol] + 2 Phosphate [cytosol] + H+ [cytosol]. phosphate-transporting ATPase (EC 3.6.3.27, 3.A.1.7.-, 7.3.2.1), encoded by EGB92663.1 or EGB91812.1 or EGB92089.1 or EGB92966.1 or EGB91195.1 or EGB92205.1 or EGB92653.1 or EGB93515.1 or EGB94560.1 or EGB91277.1 or EGB92485.1 or EGB93484.1 or EGB93441.1 or EGB91250.1 or EGB90809.1 or EGB93443.1 or EGB92662.1 or EGB92661.1 or EGB92660.1.
- Zn2+ [extracellular space] + H2O [cytosol] + ATP [cytosol] -> Zn2+ [cytosol] + ADP [cytosol] + Phosphate [cytosol] + H+ [cytosol]. zinc transport via ABC system (EC 3.A.1.15.-, 7.2.2.s), encoded by EGB94800.1 or EGB94799.1 or EGB94798.1.
- ala-L-asp-L [extracellular space] + H2O [cytosol] + ATP [cytosol] -> ala-L-asp-L [cytosol] + ADP [cytosol] + Phosphate [cytosol] + H+ [cytosol]. oligopeptide-transporting ATPase (EC 3.6.3.23, 3.A.1.5.-), encoded by EGB94928.1 or EGB94438.1 or EGB91804.1 or EGB94131.1 or EGB94439.1.
- L-Isoleucine [extracellular space] + H+ [extracellular space] <-> H+ [cytosol] + L-Isoleucine [cytosol]. Branched chain amino acid:H+ symporter (Isoleucine), encoded by EGB93228.1 or EGB93229.1.
- ethanesulfonate [extracellular space] + H2O [cytosol] + ATP [cytosol] -> ethanesulfonate [cytosol] + ADP [cytosol] + Phosphate [cytosol] + H+ [cytosol]. ethanesulfonate transport via ABC system, encoded by EGB91998.1 and (EGB91999.1 or EGB91993.1).
- Taurine [extracellular space] + H2O [cytosol] + ATP [cytosol] -> Taurine [cytosol] + ADP [cytosol] + Phosphate [cytosol] + H+ [cytosol]. ATP phosphohydrolase (taurine-importing) (EC 3.6.3.36, 3.A.1.17.-), encoded by EGB91998.1 and (EGB91999.1 or EGB91993.1).
- Gly-Phe [extracellular space] + H2O [cytosol] + ATP [cytosol] -> ADP [cytosol] + Phosphate [cytosol] + H+ [cytosol] + Gly-Phe [cytosol]. Gly-Phe ABC transporters (EC 3.A.1.5.-), encoded by EGB94928.1 or EGB94438.1 or EGB91804.1 or EGB94131.1 or EGB94439.1.
- Spermidine [extracellular space] + H2O [cytosol] + ATP [cytosol] -> Spermidine [cytosol] + ADP [cytosol] + Phosphate [cytosol] + H+ [cytosol]. spermidine transport via ABC system (EC 3.6.3.31), encoded by EGB92161.1 or EGB92163.1 or EGB92161.1 or EGB92162.1.
- Carnitine [extracellular space] + H+ [extracellular space] <-> Carnitine [cytosol] + H+ [cytosol]. L-carnitine outward transport (H+ antiport), encoded by EGB91984.1.
- L-Aspartate [extracellular space] + H+ [extracellular space] <-> L-Aspartate [cytosol] + H+ [cytosol]. Aspartate-H+ symport, encoded by EGB90737.1 or EGB93280.1 or EGB93049.1.
- Gly-Cys [extracellular space] + H2O [cytosol] + ATP [cytosol] -> ADP [cytosol] + Phosphate [cytosol] + H+ [cytosol] + Gly-Cys [cytosol]. Gly-Cys ABC transporters (EC 3.A.1.5.-), encoded by EGB94928.1 or EGB94438.1 or EGB91804.1 or EGB94131.1 or EGB93623.1 or EGB94439.1.
- Putrescine [extracellular space] + H2O [cytosol] + ATP [cytosol] -> ADP [cytosol] + Phosphate [cytosol] + H+ [cytosol] + Putrescine [cytosol]. putrescine transport via ABC system (EC 3.6.3.31), encoded by EGB92161.1 or EGB92163.1 or EGB92161.1 or EGB92162.1.
- XAN [extracellular space] + H+ [extracellular space] <-> H+ [cytosol] + XAN [cytosol]. Xanthine ion-coupled transport (EC 2.A.40.-.-), encoded by EGB94836.1.
- Gly-Gln [extracellular space] + H2O [cytosol] + ATP [cytosol] -> ADP [cytosol] + Phosphate [cytosol] + H+ [cytosol] + Gly-Gln [cytosol]. oligopeptide-transporting ATPase (EC 3.6.3.23, 3.A.1.5.-), encoded by EGB94928.1 or EGB94438.1 or EGB91804.1 or EGB94131.1 or EGB94439.1.
- Allantoin [extracellular space] + H+ [extracellular space] <-> Allantoin [cytosol] + H+ [cytosol]. allantoin transport in via proton symport, encoded by EGB94283.1 or EGB92790.1.
- Riboflavin [extracellular space] + H+ [extracellular space] <-> H+ [cytosol] + Riboflavin [cytosol]. riboflavin transport in via proton symport, encoded by EGB92448.1.
- L-Arabinose [extracellular space] + H2O [cytosol] + ATP [cytosol] -> ADP [cytosol] + Phosphate [cytosol] + H+ [cytosol] + L-Arabinose [cytosol]. L-arabinose transport via ABC system, encoded by EGB93786.1 or EGB92536.1 or EGB91100.1.
- Amylotriose [extracellular space] + H2O [cytosol] + ATP [cytosol] -> Amylotriose [cytosol] + ADP [cytosol] + Phosphate [cytosol] + H+ [cytosol]. ATP phosphohydrolase (disaccharide-importing) (EC 3.6.3.18), encoded by EGB91100.1 and EGB91660.1 and (EGB92357.1 or EGB92426.1).
- Cytosine [extracellular space] + H+ [extracellular space] <-> Cytosine [cytosol] + H+ [cytosol]. cytosine transport in via proton symport, encoded by EGB94283.1 or EGB92790.1.
- H2O [cytosol] + ATP [cytosol] + K+ [extracellular space] -> ADP [cytosol] + Phosphate [cytosol] + H+ [cytosol] + K+ [cytosol]. K(+)-importing ATPase (EC 3.6.3.10, 3.6.3.12, 7.2.2.d), encoded by EGB92295.1 or EGB92294.1 or EGB92296.1.
- Thiamin [extracellular space] + H+ [extracellular space] <-> Thiamin [cytosol] + H+ [cytosol]. Thiamine transporter, encoded by EGB94283.1 or EGB92790.1.
- Fe2+ [cytosol] <-> Fe2+ [extracellular space]. iron (II) transport via diffusion (extracellular to periplasm), encoded by EGB91415.1 or EGB94875.1 or EGB92738.1 or EGB93364.1.
- Thyminose [extracellular space] + H2O [cytosol] + ATP [cytosol] -> Thyminose [cytosol] + ADP [cytosol] + Phosphate [cytosol] + H+ [cytosol]. monosaccharide-transporting ATPase (EC 3.6.3.17), encoded by (EGB91432.1 or EGB94644.1) and (EGB93538.1 or EGB94645.1).
- H2O [cytosol] + ATP [cytosol] + Maltose [extracellular space] -> ADP [cytosol] + Phosphate [cytosol] + H+ [cytosol] + Maltose [cytosol]. Maltose-ABC transport (EC 3.6.3.18, 3.6.3.19, 3.A.1.1.-), encoded by EGB94653.1 or EGB94321.1 or EGB92400.1 or EGB94081.1 or EGB94810.1 or EGB91494.1 or EGB92374.1 or EGB94686.1 or EGB94172.1 or EGB93354.1 or EGB94335.1 or EGB93175.1 or EGB90863.1 or EGB94957.1 or EGB92392.1 or EGB94759.1 or EGB91157.1 or EGB94569.1 or EGB91695.1 or EGB91130.1 or EGB93887.1 or (EGB91660.1 and (EGB92357.1 or EGB92426.1)) or EGB93141.1 or EGB90885.1 or EGB93139.1 or EGB91100.1 or EGB93140.1 or EGB92399.1 or EGB92795.1 or EGB94568.1 or EGB91115.1 or EGB92391.1 or EGB94577.1 or EGB94758.1 or EGB93174.1 or EGB94904.1 or EGB94080.1 or EGB90862.1 or EGB91031.1 or EGB93353.1 or EGB94685.1 or EGB94320.1 or EGB94937.1 or EGB91100.1.
- Isethionate [extracellular space] + H2O [cytosol] + ATP [cytosol] -> Isethionate [cytosol] + ADP [cytosol] + Phosphate [cytosol] + H+ [cytosol]. Isethionate transport via ABC system, encoded by EGB91998.1 and (EGB91999.1 or EGB91993.1).
- butanesulfonate [extracellular space] + H2O [cytosol] + ATP [cytosol] -> butanesulfonate [cytosol] + ADP [cytosol] + Phosphate [cytosol] + H+ [cytosol]. butanesulfonate transport via ABC system, encoded by EGB91998.1 and (EGB91999.1 or EGB91993.1).
- Gly-Tyr [extracellular space] + H2O [cytosol] + ATP [cytosol] -> ADP [cytosol] + Phosphate [cytosol] + H+ [cytosol] + Gly-Tyr [cytosol]. Gly-Try ABC transporters (EC 3.A.1.5.-), encoded by EGB94928.1 or EGB94438.1 or EGB91804.1 or EGB94131.1 or EGB94439.1.
- H+ [cytosol] + Na+ [extracellular space] <-> H+ [extracellular space] + Na+ [cytosol]. Proton sodium antiport, encoded by EGB93006.1 or EGB92453.1 or EGB93344.1 or EGB93006.1 or EGB92453.1 or EGB93344.1 or EGB90529.1 or EGB90949.1 or EGB94067.1 or EGB94605.1.
- Co2+ [extracellular space] + H2O [cytosol] + ATP [cytosol] -> ADP [cytosol] + Phosphate [cytosol] + H+ [cytosol] + Co2+ [cytosol]. Cobalt-ABC transport, encoded by EGB93604.1 or EGB93605.1 or EGB93606.1 or EGB93607.1.
- BET [extracellular space] + H+ [extracellular space] <-> BET [cytosol] + H+ [cytosol]. Glycine betaine transport via proton symport, reversible (EC 2.A.1.6.-), encoded by EGB91916.1 or EGB91984.1.
- Hg2+ [cytosol] + H2O [cytosol] + ATP [cytosol] -> Hg2+ [extracellular space] + ADP [cytosol] + Phosphate [cytosol] + H+ [cytosol]. Mercury (Hg+2) ABC transporter (periplasm), encoded by EGB94943.1 or EGB92514.1 or EGB92512.1 or EGB92732.1 or EGB93664.1 or EGB93505.1 or EGB94882.1 or EGB93504.1 or EGB91704.1 or EGB94140.1 or EGB92734.1.
- Ala-Leu [extracellular space] + H2O [cytosol] + ATP [cytosol] -> ADP [cytosol] + Phosphate [cytosol] + H+ [cytosol] + Ala-Leu [cytosol]. oligopeptide-transporting ATPase (EC 3.6.3.23, 3.A.1.5.-), encoded by EGB94928.1 or EGB94438.1 or EGB91804.1 or EGB94131.1 or EGB94439.1.
- L-Cysteate [extracellular space] + H2O [cytosol] + ATP [cytosol] -> L-Cysteate [cytosol] + ADP [cytosol] + Phosphate [cytosol] + H+ [cytosol]. cysteate transport via ABC system, encoded by EGB91998.1 and (EGB91999.1 or EGB91993.1).
- gly-asp-L [extracellular space] + H2O [cytosol] + ATP [cytosol] -> ADP [cytosol] + Phosphate [cytosol] + H+ [cytosol] + gly-asp-L [cytosol]. oligopeptide-transporting ATPase (EC 3.6.3.23), encoded by EGB94928.1 or EGB94438.1 or EGB91804.1 or EGB94131.1 or EGB94439.1.
- Phosphate [extracellular space] + 3 Na+ [extracellular space] <-> Phosphate [cytosol] + 3 Na+ [cytosol]. phosphate transport in/out via three Na+ symporter (EC 2.A.58.-.-), encoded by EGB92657.1 or EGB90680.1 or EGB94771.1.
- MOPS [extracellular space] + H2O [cytosol] + ATP [cytosol] -> MOPS [cytosol] + ADP [cytosol] + Phosphate [cytosol] + H+ [cytosol]. MOPS transport via ABC system, encoded by EGB91998.1 and (EGB91999.1 or EGB91993.1).
- Sulfoacetate [extracellular space] + H2O [cytosol] + ATP [cytosol] -> Sulfoacetate [cytosol] + ADP [cytosol] + Phosphate [cytosol] + H+ [cytosol]. sulfoacetate transport via ABC system, encoded by EGB91998.1 and (EGB91999.1 or EGB91993.1).
- gly-pro-L [extracellular space] + H2O [cytosol] + ATP [cytosol] -> ADP [cytosol] + Phosphate [cytosol] + H+ [cytosol] + gly-pro-L [cytosol]. Dipeptide transport via ABC system (gly-pro-L) (EC 3.A.1.5.-), encoded by EGB94928.1 or EGB94438.1 or EGB91804.1 or EGB94131.1 or EGB94439.1.
- Sulfate [extracellular space] + H+ [extracellular space] <-> Sulfate [cytosol] + H+ [cytosol]. sulfate transport in via proton symport (EC 2.A.53.-.-), encoded by EGB92863.1.
- Maltohexaose [extracellular space] + H2O [cytosol] + ATP [cytosol] -> ADP [cytosol] + Phosphate [cytosol] + H+ [cytosol] + Maltohexaose [cytosol]. maltohexaose transport via ABC system (periplasm), encoded by EGB91660.1 or EGB92357.1 or EGB92426.1 or EGB91100.1.
- Gly-Leu [extracellular space] + H2O [cytosol] + ATP [cytosol] -> ADP [cytosol] + Phosphate [cytosol] + H+ [cytosol] + Gly-Leu [cytosol]. Gly-Leu ABC transporters (EC 3.A.1.5.-), encoded by EGB94928.1 or EGB94438.1 or EGB91804.1 or EGB94131.1 or EGB94439.1.
- H2O [cytosol] + ATP [cytosol] + L-Isoleucine [extracellular space] -> ADP [cytosol] + Phosphate [cytosol] + H+ [cytosol] + L-Isoleucine [cytosol]. nonpolar-amino-acid-transporting ATPase (EC 3.6.3.22), encoded by EGB91265.1 or EGB91263.1 or EGB91266.1 or EGB92149.1.
- BIOT [extracellular space] + H2O [cytosol] + ATP [cytosol] -> ADP [cytosol] + Phosphate [cytosol] + H+ [cytosol] + BIOT [cytosol]. Biotin ABC transporter, encoded by EGB91819.1.
- Vitamin B12 [extracellular space] + H2O [cytosol] + ATP [cytosol] -> Vitamin B12 [cytosol] + ADP [cytosol] + Phosphate [cytosol] + H+ [cytosol]. Vitamin ABC transport, encoded by EGB94705.1 or EGB94706.1.
- Choline [extracellular space] + H+ [extracellular space] <-> H+ [cytosol] + Choline [cytosol]. choline transport via proton symport (periplasm), encoded by EGB93562.1 or EGB91984.1.
- gly-glu-L [extracellular space] + H2O [cytosol] + ATP [cytosol] -> ADP [cytosol] + Phosphate [cytosol] + H+ [cytosol] + gly-glu-L [cytosol]. Dipeptide transport via ABC system (gly-glu), encoded by EGB94928.1 or EGB94438.1 or EGB91804.1 or EGB94131.1 or EGB94439.1.
- L-Valine [extracellular space] + H+ [extracellular space] <-> H+ [cytosol] + L-Valine [cytosol]. L-valine transport in via proton symport, encoded by EGB93228.1 or EGB93229.1.
- methanesulfonate [extracellular space] + H2O [cytosol] + ATP [cytosol] -> methanesulfonate [cytosol] + ADP [cytosol] + Phosphate [cytosol] + H+ [cytosol]. methanesulfonate transport via ABC system, encoded by EGB91998.1 and (EGB91999.1 or EGB91993.1).
- Ala-Gln [extracellular space] + H2O [cytosol] + ATP [cytosol] -> ADP [cytosol] + Phosphate [cytosol] + H+ [cytosol] + Ala-Gln [cytosol]. oligopeptide-transporting ATPase (EC 3.6.3.23, 3.A.1.5.-), encoded by EGB94928.1 or EGB94438.1 or EGB91804.1 or EGB94131.1 or EGB94439.1.
- Uracil [extracellular space] + H+ [extracellular space] <-> H+ [cytosol] + Uracil [cytosol]. Uracil permease (EC 2.A.40.-.-), encoded by EGB93713.1 or EGB93713.1 or EGB94283.1 or EGB92790.1.
- met-L-ala-L [extracellular space] + H2O [cytosol] + ATP [cytosol] -> ADP [cytosol] + Phosphate [cytosol] + H+ [cytosol] + met-L-ala-L [cytosol]. Dipeptide transport via ABC system (met-ala) (EC 3.A.1.5.-), encoded by EGB94928.1 or EGB94438.1 or EGB91804.1 or EGB94131.1 or EGB94439.1.
- H2O [cytosol] + ATP [cytosol] + L-Valine [extracellular space] -> ADP [cytosol] + Phosphate [cytosol] + H+ [cytosol] + L-Valine [cytosol]. nonpolar-amino-acid-transporting ATPase (EC 3.6.3.22), encoded by EGB91265.1 or EGB91263.1 or EGB91266.1 or EGB92149.1.
- gly-asn-L [extracellular space] + H2O [cytosol] + ATP [cytosol] -> gly-asn-L [cytosol] + ADP [cytosol] + Phosphate [cytosol] + H+ [cytosol]. Dipeptide transport via ABC system (gly-asn) (EC 3.A.1.5.-), encoded by EGB94928.1 or EGB94438.1 or EGB91804.1 or EGB94131.1 or EGB94439.1.
- K+ [extracellular space] <-> K+ [cytosol]. Potassium uptake (EC 1.A.1.-.-), encoded by EGB93388.1.
- Ala-His [extracellular space] + H2O [cytosol] + ATP [cytosol] -> ADP [cytosol] + Phosphate [cytosol] + H+ [cytosol] + Ala-His [cytosol]. oligopeptide-transporting ATPase (EC 3.6.3.23, 3.A.1.5.-), encoded by EGB94928.1 or EGB94438.1 or EGB91804.1 or EGB94131.1 or EGB94439.1.
- H2O [cytosol] + ATP [cytosol] + D-Glucose [extracellular space] -> ADP [cytosol] + Phosphate [cytosol] + D-Glucose [cytosol] + H+ [cytosol]. D-Glucose-ABC transport (EC 7.5.2.-), encoded by EGB91100.1.
- Ciliatine [extracellular space] + H2O [cytosol] + ATP [cytosol] -> ADP [cytosol] + Phosphate [cytosol] + H+ [cytosol] + Ciliatine [cytosol]. 2-Aminoethylphosphonate transport via ABC system, encoded by EGB94703.1 or EGB94701.1.
- Calomide [extracellular space] + H2O [cytosol] + ATP [cytosol] -> ADP [cytosol] + Phosphate [cytosol] + H+ [cytosol] + Calomide [cytosol]. Adenosylcobalamin transport via ABC system (periplasm) (EC 3.6.3.33), encoded by EGB94705.1 or EGB94706.1.
- Ala-Ala [extracellular space] + H2O [cytosol] + ATP [cytosol] -> ADP [cytosol] + Phosphate [cytosol] + H+ [cytosol] + Ala-Ala [cytosol]. D-alanyl-D-alanine (DalaDala) transport via ABC system (periplasm) (EC 3.6.3.23), encoded by EGB94437.1 or EGB94360.1 or EGB91803.1 or EGB94359.1 or EGB94928.1 or EGB94435.1.
- 2 Cl- [extracellular space] + H+ [cytosol] <-> 2 Cl- [cytosol] + H+ [extracellular space]. Chloride/proton antiport, encoded by EGB93303.1.
- H2O [cytosol] -> H2O [extracellular space]. H2Ot5, no gene assigned.
- Mg [extracellular space] + H2O [cytosol] + ATP [cytosol] -> Mg [cytosol] + ADP [cytosol] + Phosphate [cytosol] + H+ [cytosol]. Mg2+-importing ATPase (EC 3.6.3.2, 7.2.2.m), no gene assigned.
- fe3 [extracellular space] + H2O [cytosol] + ATP [cytosol] -> fe3 [cytosol] + ADP [cytosol] + Phosphate [cytosol] + H+ [cytosol]. ATP phosphohydrolase (ferric-ion-transporting) (EC 3.6.3.30, 7.2.2.e), no gene assigned.
- O2 [extracellular space] <-> O2 [cytosol]. O2 transport via diffusion, no gene assigned.
- CO2 [extracellular space] <-> CO2 [cytosol]. CO2 transporter via diffusion, no gene assigned.
- 7-8-Diaminononanoate [cytosol] + H+ [cytosol] -> H+ [extracellular space] + 7-8-Diaminononanoate [extracellular space]. Transport of 7,8-diaminononanoate, extracellular, no gene assigned.
- 2 H+ [extracellular space] + Dephospho-CoA [extracellular space] -> 2 H+ [cytosol] + Dephospho-CoA [cytosol]. Dephospho-CoA transporter, no gene assigned.
- H2O [cytosol] + ATP [cytosol] + Heme [extracellular space] -> ADP [cytosol] + Phosphate [cytosol] + Heme [cytosol] + H+ [cytosol]. Heme transport via ABC system, no gene assigned.
- Mn2+ [extracellular space] + H+ [extracellular space] -> Mn2+ [cytosol] + H+ [cytosol]. manganese transport in via proton symport (EC 2.A.55.-.-), no gene assigned.
- H+ [extracellular space] + Folate [extracellular space] -> H+ [cytosol] + Folate [cytosol]. folate transport via proton simport, no gene assigned.
- 1,2-Diacyl-sn-glycerol dioctadecanoyl [extracellular space] -> 1,2-Diacyl-sn-glycerol dioctadecanoyl [cytosol]. 1,2 diacylglycerol transport via flipping (periplasm to cytoplasm, n-C18:0), no gene assigned.
- H2O [cytosol] + ATP [cytosol] + GSH [extracellular space] -> ADP [cytosol] + Phosphate [cytosol] + GSH [cytosol] + H+ [cytosol]. Reduced glutathione via ABC system (periplasm) (EC 7.4.2.i), no gene assigned.
- 2 H+ [cytosol] + Mg [extracellular space] -> 2 H+ [extracellular space] + Mg [cytosol]. magnesium (Mg+2) transport in/out via proton antiport (periplasm), no gene assigned.
- H+ [cytosol] + fe3 [extracellular space] -> H+ [extracellular space] + fe3 [cytosol]. TRANS-RXNBWI-115525, no gene assigned.
- H+ [extracellular space] + Nitrate [cytosol] + Ubiquinol-8 [cytosol] -> H2O [cytosol] + Nitrite [cytosol] + Ubiquinone-8 [cytosol]. Nitrate reductase (Ubiquinol-8) (EC 1.7.99.4), no gene assigned.
- Cu2+ [extracellular space] + H2O [cytosol] + ATP [cytosol] -> Cu2+ [cytosol] + ADP [cytosol] + Phosphate [cytosol] + H+ [cytosol]. Copper transport via ABC system, encoded by EGB94943.1 or EGB92514.1 or EGB92512.1 or EGB92732.1 or EGB93664.1 or EGB93505.1 or EGB94882.1 or EGB93504.1 or EGB91704.1 or EGB94140.1 or EGB92734.1.
- H2O [cytosol] + ATP [cytosol] + Cu2+ [cytosol] -> ADP [cytosol] + Phosphate [cytosol] + Cu2+ [extracellular space] + H+ [cytosol]. Copper-transporting ATPase (EC 3.6.3.-, 3.6.3.4, 3.A.3.-.-), encoded by EGB94943.1 or EGB92514.1 or EGB92512.1 or EGB92732.1 or EGB93664.1 or EGB93505.1 or EGB94882.1 or EGB93504.1 or EGB91704.1 or EGB94140.1 or EGB92734.1.
- L-Arginine [extracellular space] + Ornithine [cytosol] <-> Ornithine [extracellular space] + L-Arginine [cytosol]. arginine/ornithine antiporter (periplasm), encoded by EGB93222.1 or EGB93960.1.
- L-Arginine [cytosol] + H+ [extracellular space] -> L-Arginine [extracellular space] + H+ [cytosol]. L-arginine transport out via proton antiport (cytoplasm to periplasm), no gene assigned.
- D-Ribose [extracellular space] + H2O [cytosol] + ATP [cytosol] -> ADP [cytosol] + Phosphate [cytosol] + H+ [cytosol] + D-Ribose [cytosol]. monosaccharide-transporting ATPase (EC 3.6.3.17), encoded by ((EGB91432.1 or EGB94644.1) and (EGB93538.1 or EGB94645.1)) or EGB94815.1.
- H2O [cytosol] + ATP [cytosol] + D-Ribose [cytosol] -> ADP [cytosol] + Phosphate [cytosol] + H+ [cytosol] + D-Ribose [extracellular space]. D-ribose transport out via ABC system (EC 3.A.1.2.-), encoded by (EGB91432.1 or EGB94644.1) and (EGB93538.1 or EGB94645.1).
- cytochrome-aa-red [cytosol] + 0.5 O2 [cytosol] + 4 H+ [cytosol] -> cytochrome-aa-ox [cytosol] + H2O [cytosol] + 2 H+ [extracellular space]. cytochrome-aa oxidase (2 protons translocated), no gene assigned.
- Menaquinol 8 [cytosol] + cytochrome-aa-ox [cytosol] -> 2 H+ [extracellular space] + Menaquinone 8 [cytosol] + cytochrome-aa-red [cytosol]. cytochrome-aa reductase (menaquinol: 2 protons), no gene assigned.

Genes: EGB90714.1, EGB93769.1, EGB93537.1, EGB91148.1, EGB91149.1, EGB91147.1, EGB94943.1, EGB92514.1, EGB92512.1, EGB92732.1, EGB93664.1, EGB93505.1, EGB94882.1, EGB93504.1, EGB91704.1, EGB94140.1, EGB92734.1, EGB93039.1, EGB92535.1, EGB91916.1, EGB94928.1, EGB94438.1, EGB91804.1, EGB94131.1, EGB94439.1, EGB93896.1, EGB92650.1, EGB92467.1, EGB92064.1, EGB92649.1, EGB93895.1, EGB92468.1, EGB90817.1, EGB94744.1, EGB91259.1, EGB93447.1, EGB94705.1, EGB94706.1, EGB92779.1, EGB92777.1, EGB92273.1, EGB91492.1, EGB93158.1, EGB90737.1, EGB93280.1, EGB93049.1, EGB94067.1, EGB91265.1, EGB91263.1, EGB91266.1, EGB92149.1, EGB93228.1, EGB93229.1, EGB92367.1, EGB92368.1, EGB94437.1, EGB94360.1, EGB91803.1, EGB94359.1, EGB94435.1, EGB94460.1, EGB91609.1, EGB94764.1, EGB91529.1, EGB93222.1, EGB93960.1, EGB92841.1, EGB92845.1, EGB92843.1, EGB92844.1, EGB92842.1, EGB91802.1, EGB91998.1, EGB91999.1, EGB91993.1, EGB92680.1, EGB93667.1, EGB93666.1, EGB92663.1, EGB91812.1, EGB92089.1, EGB92966.1, EGB91195.1, EGB92205.1, EGB92653.1, EGB93515.1, EGB94560.1, EGB91277.1, EGB92485.1, EGB93484.1, EGB93441.1, EGB91250.1, EGB90809.1, EGB93443.1, EGB92662.1, EGB92661.1, EGB92660.1, EGB94800.1, EGB94799.1, EGB94798.1, EGB92620.1, EGB92643.1, EGB91420.1, EGB92646.1, EGB92161.1, EGB92163.1, EGB92162.1, EGB91984.1, EGB91925.1, EGB94475.1, EGB91523.1, EGB93623.1, EGB91942.1, EGB94836.1, EGB94283.1, EGB92790.1, EGB92448.1, EGB93786.1, EGB92536.1, EGB91100.1, EGB91660.1, EGB92357.1, EGB92426.1, EGB92295.1, EGB92294.1, EGB92296.1, EGB94787.1, EGB91415.1, EGB94875.1, EGB92738.1, EGB93364.1, EGB91432.1, EGB94644.1, EGB93538.1, EGB94645.1, EGB94653.1, EGB94321.1, EGB92400.1, EGB94081.1, EGB94810.1, EGB91494.1, EGB92374.1, EGB94686.1, EGB94172.1, EGB93354.1, EGB94335.1, EGB93175.1, EGB90863.1, EGB94957.1, EGB92392.1, EGB94759.1, EGB91157.1, EGB94569.1, EGB91695.1, EGB91130.1, EGB93887.1, EGB93141.1, EGB90885.1, EGB93139.1, EGB93140.1, EGB92399.1, EGB92795.1, EGB94568.1, EGB91115.1, EGB92391.1, EGB94577.1, EGB94758.1, EGB93174.1, EGB94904.1, EGB94080.1, EGB90862.1, EGB91031.1, EGB93353.1, EGB94685.1, EGB94320.1, EGB94937.1, EGB93006.1, EGB92453.1, EGB93344.1, EGB90529.1, EGB90949.1, EGB94605.1, EGB93604.1, EGB93605.1, EGB93606.1, EGB93607.1, EGB90893.1, EGB91946.1, EGB91351.1, EGB92063.1, EGB94125.1, EGB92657.1, EGB90680.1, EGB94771.1, EGB93526.1, EGB94746.1, EGB93525.1, EGB94815.1, EGB92863.1, EGB91819.1, EGB93562.1, EGB93713.1, EGB93388.1, EGB91944.1, EGB91941.1, EGB91945.1, EGB94703.1, EGB94701.1, EGB93303.1